# De Novo Triacylglycerol Biosynthesis TG(21:0/17:0/a-15:0) (SMP0109523, PW110566)

Organism: Bos taurus
Category: Metabolic

## Summary
A triglyceride (TG, triacylglycerol, TAG, or triacylglyceride) is an ester derived from glycerol and three fatty acids. Triglycerides are the main constituents of body fat in humans and other animals, as well as vegetable fat. They are also present in the blood to enable the bidirectional transference of adipose fat and blood glucose from the liver, and are a major component of human skin oils (Wikipedia). De novo biosynthesis of triglycerides is also known as the phosphatidic acid pathway, and it is mainly associated with the liver and adipose tissue. All membrane-localized enzymes are coloured dark green in the image. First, dihydroxyacetone phosphate (or glycerone phosphate) from glycolysis is used by the cytosolic enzyme glycerol-3-phosphate dehydrogenase [NAD(+)] to synthesize sn-glycerol 3-phosphate. Second, the mitochondrial outer membrane enzyme glycerol-3-phosphate acyltransferase esterifies an acyl-group to the sn-1 position of sn-glycerol 3-phosphate to form 1-acyl-sn-glycerol 3-phosphate (lysophosphatidic acid or LPA). The next three steps are localized to the endoplasmic reticulum membrane. The enzyme 1-acyl-sn-glycerol-3-phosphate acyltransferase converts LPA into phosphatidic acid (1,2-diacyl-sn-glycerol 3-phosphate) by esterifying an acyl-group to the sn-2 position of the glycerol backbone. Next, magnesium-dependent phosphatidate phosphatase catalyzes the conversion of phosphatidic acid into diacylglycerol. Last, the enzyme diacylglycerol O-acyltransferase synthesizes triacylglycerol from diacylglycerol and a fatty acyl-CoA.

## Proteins
Glycerol-3-phosphate dehydrogenase [NAD(+)], cytoplasmic (GPD1, Q5EA88); Dihydroxyacetone phosphate acyltransferase (GNPAT, A4IF87); Lipin 1 (LPIN1, E1BPE8); Diacylglycerol O-acyltransferase 1 (DGAT1, Q8MK44); 1-acyl-sn-glycerol-3-phosphate acyltransferase alpha (AGPAT1, Q95JH2)

## Metabolites
Anteisopentadecanoyl-CoA; Coenzyme A; DG(21:0/17:0/0:0); Dihydroxyacetone phosphate; Glycerol 3-phosphate; Heneicosanoyl-CoA; Heptadecanoyl-CoA; Hydrogen Ion; LPA(21:0/0:0); NAD; NADH; PA(21:0/17:0); Phosphate; TG(21:0/17:0/a-15:0); Water

## Reactions
1. NADH + Dihydroxyacetone phosphate + Hydrogen Ion => NAD + Glycerol 3-phosphate; catalyst: Glycerol-3-phosphate dehydrogenase [NAD(+)], cytoplasmic (GPD1)
2. Heneicosanoyl-CoA + Glycerol 3-phosphate => Coenzyme A + LPA(21:0/0:0); catalyst: Dihydroxyacetone phosphate acyltransferase (GNPAT)
3. Transport: LPA(21:0/0:0) [Mitochondrial Outer Membrane] => LPA(21:0/0:0) [Endoplasmic Reticulum Membrane]
4. Heptadecanoyl-CoA + LPA(21:0/0:0) => Coenzyme A + PA(21:0/17:0); catalyst: 1-acyl-sn-glycerol-3-phosphate acyltransferase alpha (AGPAT1)
5. PA(21:0/17:0) + Water => DG(21:0/17:0/0:0) + Phosphate; catalyst: Lipin 1 (LPIN1)
6. DG(21:0/17:0/0:0) + Anteisopentadecanoyl-CoA => TG(21:0/17:0/a-15:0) + Coenzyme A; catalyst: Diacylglycerol O-acyltransferase 1 (DGAT1)

## Linked pathways
Glycolysis via Dihydroxyacetone phosphate